4-chlorocatechol degradation in an organism or community that the file does not name
Subsystem of Fischerella-sp-NIES-3754 (paromita98/RECONSTRUCTION-OF-GENOME-SCALE-METABOLIC-MODEL), a genome-scale metabolic model of an organism or community that the file does not name. It holds 3 reactions and 3 genes.

1. 3-oxoadipate:NAD+ oxidoreductase, EC 1.3.1.32
   H+ + NADH + Maleylacetate => NAD + 3-Oxoadipate  (cytosol)
   Genes: NZ_AP017305_1_109127_107763 or NZ_AP017305_1_5547759_5546338 or NZ_AP017305_1_5583292_5581853
   KEGG R02988; MetaNetX MNXR107871

2. 3-oxoadipate:NADP+ oxidoreductase, EC 1.3.1.32
   H+ + NADPH + Maleylacetate => NADP + 3-Oxoadipate  (cytosol)
   Genes: NZ_AP017305_1_109127_107763 or NZ_AP017305_1_5547759_5546338 or NZ_AP017305_1_5583292_5581853
   KEGG R02989; MetaNetX MNXR107872

3. maleylacetate reductase, EC 1.3.1.32
   H+ + NADH + 5-Methylmaleylacetate => NAD + 2-Methyl-3-oxoadipate  (cytosol)
   Genes: NZ_AP017305_1_109127_107763 or NZ_AP017305_1_5547759_5546338 or NZ_AP017305_1_5583292_5581853